Cardiolipin Biosynthesis CL(14:0/16:1(11Z)/16:1(9Z)/24:0) (SMP0008230, PW009088)

Organism: Saccharomyces cerevisiae
Category: Metabolite Pathway / Metabolic

Steps
1. Hydrogen Ion + Glycerone phosphate + NADPH => NADP + Glycerol 3-phosphate
2. (2E)-Hexadecenoyl-CoA + Glycerol 3-phosphate => Coenzyme A + 1-palmitoylglycerol 3-phosphate; catalyst: Glycerol-3-phosphate O-acyltransferase (GPT2, SCT1)
3. Palmityl-CoA + 1-palmitoylglycerol 3-phosphate => Coenzyme A + PA(14:0/16:1(11Z)); catalyst: oleoyl-CoA: lysophosphatidate acyltransferase (LOA1, ALE1, TGL4, SLC1, TGL5)
4. Transport: PA(14:0/16:1(11Z)) [Mitochondrial Outer Membrane] => PA(14:0/16:1(11Z)) [Inner Membrane]; transporter: Ups1/Mdm35p heterodimer (UPS1, MDM35)
5. Transport: PA(14:0/16:1(11Z)) [Endoplasmic Reticulum] => PA(14:0/16:1(11Z)) [Mitochondrial Outer Membrane]; transporter: ERMES COMPLEX (MMM1, MDM12, MDM10, MDM34)
6. PA(14:0/16:1(11Z)) + Cytidine triphosphate + Hydrogen Ion => CDP-DG(14:0/16:1(11Z)) + Pyrophosphate; catalyst: Phosphatidate cytidylyltransferase (CDS1, TAM41); EC 2.7.7.41
7. CDP-DG(14:0/16:1(11Z)) + Glycerol 3-phosphate => Cytidine monophosphate + Hydrogen Ion + PGP(14:0/16:1(11Z)); catalyst: CDP-diacylglycerol--glycerol-3-phosphate 3-phosphatidyltransferase (PGS1); EC 2.7.8.5
8. Water + PGP(14:0/16:1(11Z)) => PG(14:0/16:1(11Z)) + Phosphate; catalyst: Phosphatidylglycerophosphatase GEP4, mitochondrial (GEP4); EC 3.1.3.27
9. PG(14:0/16:1(11Z)) + CDP-DG(16:1(9Z)/24:0) => Cytidine monophosphate + Hydrogen Ion + CL(14:0/16:1(11Z)/16:1(9Z)/24:0); catalyst: Cardiolipin synthase (CMP-forming) (CRD1); EC 2.7.8.41
10. CL(14:0/16:1(11Z)/16:1(9Z)/24:0) => CL(14:0/16:1(11Z)/16:1(9Z)/24:0) (the change is not specified)
11. CL(14:0/16:1(11Z)/16:1(9Z)/24:0) => 1-MLCL(0:0/16:0/16:0/16:0); catalyst: lipase Cldp1 (CENPK1137D_3078)
12. 1-MLCL(0:0/16:0/16:0/16:0) => 2-MLCL(16:0/16:0/16:0/0:0)
13. 2-MLCL(16:0/16:0/16:0/0:0) => 2-MLCL(16:0/16:0/16:0/0:0) (the change is not specified)
14. 2-MLCL(16:0/16:0/16:0/0:0) => CL(14:0/16:1(11Z)/16:1(9Z)/24:0); catalyst: transacylase Taz1p (CENPK1137D_1833)

Proteins
Glycerol-3-phosphate O-acyltransferase 2 (GPT2, P36148); Glycerol-3-phosphate O-acyltransferase 1 (SCT1, P32784); acyl-CoA:lyso-phospholipid acyltransferase (ALE1, Q08548); Probable 1-acyl-sn-glycerol-3-phosphate acyltransferase (SLC1, P33333); Lipase 4 (TGL4, P36165); Lysophosphatidic acid:oleoyl-CoA acyltransferase 1 (LOA1, Q06508); Lipase 5 (TGL5, Q12043); CDP-diacylglycerol--glycerol-3-phosphate 3-phosphatidyltransferase (PGS1, P25578); Phosphatidate cytidylyltransferase, mitochondrial (TAM41, P53230); Phosphatidylglycerophosphatase GEP4, mitochondrial (GEP4, P38812); Protein UPS1, mitochondrial (UPS1, Q05776); Mitochondrial distribution and morphology protein 34 (MDM34, P53083); Phosphatidate cytidylyltransferase (CDS1, P38221); Mitochondrial distribution and morphology protein 35 (MDM35, O60200); Maintenance of mitochondrial morphology protein 1 (MMM1, P41800); Mitochondrial distribution and morphology protein 10 (MDM10, P18409); Mitochondrial distribution and morphology protein 12 (MDM12, Q92328); Cardiolipin synthase (CMP-forming) (CRD1, Q07560); lipase Cldp1 (CENPK1137D_3078, N1P9W4); transacylase Taz1p (CENPK1137D_1833, N1NWI7)

Metabolites
(2E)-Hexadecenoyl-CoA; 1-MLCL(0:0/16:0/16:0/16:0); 1-palmitoylglycerol 3-phosphate; 2-MLCL(16:0/16:0/16:0/0:0); CDP-DG(14:0/16:1(11Z)); CDP-DG(16:1(9Z)/24:0); CL(14:0/16:1(11Z)/16:1(9Z)/24:0); Coenzyme A; Cytidine monophosphate; Cytidine triphosphate; Glycerol 3-phosphate; Glycerone phosphate; Hydrogen Ion; NADP; NADPH; PA(14:0/16:1(11Z)); PG(14:0/16:1(11Z)); PGP(14:0/16:1(11Z)); Palmityl-CoA; Phosphate; Pyrophosphate; Water

Description
The biosynthesis of cardiolipin (CL) begins in the endoplasmic reticulum. Glycerone phosphate interacts with an NADPH resulting in the release of NADP and glycerol 3-phosphate. Glycerol 3-phosphate reacts with glycerol-3-phosphate O-acyltransferase resulting in the release of 1-acyl-sn-glycerol 3-phosphate (lysophosphatidic acid or LysoPA). The resulting compound reacts with an acyl-CoA via lysophosphatidate acyltransferase, resulting in the release of a phosphatidic acid (PA or 1,2-diacyl-sn-glycerol 3-phosphate). Phosphatidic acid is transported to the mitochondrial outer membrane. Once in, it gets transported into the mitochondrial inner membrane. The phosphatidic acid reacts with cytidine triphosphate through a phosphatidate cytidyltransferase resulting in the release of a CDP-diacylglycerol (CDP-DG). The resulting compound reacts with a glycerol 3-phosphate through a CDP-diacylglycerol-glycerol-3-phosphate 3-phosphatidyltransferase resulting in the release of cytidine monophosphate and phosphatidylglycerophosphate (PGP). PGP reacts with phosphatidylglycerophosphatase GEP4 resulting in the release of phosphatidylglycerol (PG). PG reacts with a CDP-DG through a cardiolipin synthase resulting in the release of CL and cytidine monophosphate. Cardiolipin remodelling begins with the removal of an acyl chain to form 1-monolysocardiolipin (1-MLCL) via the lipase Cld1p. This is followed by the enzyme Taz1p transferring an acyl chain from a phospholipid (e.g. phosphatidylcholine) to reform cardiolipin.

References
PMID 8196651, PMID 7961476, PMID 15210723, PMID 7476212, PMID 8789261, PMID 9169874, PMID 11544256, PMID 8196765, PMID 24374639, PMID 7608137, PMID 1332308, PMID 8972579, PMID 8203164